Bacterial chemotaxis - Pseudoalteromonas sp. NC201
KEGG pathway psen02030
Organism: Pseudoalteromonas sp. NC201 (Prokaryotes > Bacteria > other Gammaproteobacteria > Pseudoalteromonas)
Projected from a reference pathway through KEGG orthologs, so not all of it need apply to this organism.
Class: Cellular Processes > Cell motility

Chemotaxis is the process by which cells sense chemical gradients in their environment and then move towards more favorable conditions. In chemotaxis, events at the receptors control autophosphorylation of the CheA histidine kinase, and the phosphohistidine is the substrate for the response regulator CheY, which catalyzes the transfer of the phosphoryl group to a conserved aspartate. The resulting CheY-P can interact with the switch mechanism in the motor. This interaction causes a change in behavior, such as in direction or speed of rotation of flagella.

Interactions and regulation (reference wiring, genes placed by orthology)
Key: -> activation, -| inhibition, => induced expression, =| repressed expression, --- binding, -+- dissociation, ..> indirect effect, -/- lost interaction, ... state change.
cheA3/cheA1/cheA2 -> cheY7 group (cheY7, cheY5, cheY1, cheY3, cheY4); cheB3/cheB1/cheB2; cheV1/cheV2 (phosphorylation)
cheB3/cheB1/cheB2 -> mcpS3 group (mcpS3, pctB1, mcpS1, pctB2, mcpS2, pctB3, pctC1, mcp3, pctC3, mcpS4, mcp4, pctC4, mcpS5, mcp5, tap, mcpS6, tar, pctB5, pctB6, pctB7, bdlA1, bdlA3, mcp1, tsr2, pctB8, mcp2, pctC2); aer1/aer3/aer2 (demethylation, inhibition)
aer1/aer3/aer2 -> the complex of cheW3 group (cheW3, cheW1, cheW2, PNC201_06035 [cheW]) + cheA3/cheA1/cheA2
mcpS3 group -> the complex of cheW3 group + cheA3/cheA1/cheA2
cheY7 group ..> the complex of fliN + fliM + fliG
cheY7 group -+- cheC
cheC --- cheD2/cheD1
cheD2/cheD1 -> mcpS3 group; aer1/aer3/aer2
the complex of fliN + fliM + fliG ..> the complex of pomA + motB
cheR3/cheR1/cheR2 -> mcpS3 group; aer1/aer3/aer2 (methylation, inhibition)
PNC201_06015 [cheZ] -| cheY7 group (dephosphorylation)
PNC201_15885 [cheX] -| cheY7 group (dephosphorylation)
fliN -| cheY7 group (dephosphorylation)
D-Ribose -> yphF

Genes
mcpS3 (PNC201_03335): Methyl-accepting chemotaxis protein McpS [K03406]
pctB1 (PNC201_00135): Methyl-accepting chemotaxis protein PctB [K03406]
mcpS1 (PNC201_00500): Methyl-accepting chemotaxis protein McpS [K03406]
pctB2 (PNC201_00920): Methyl-accepting chemotaxis protein PctB [K03406]
mcpS2 (PNC201_01100): Methyl-accepting chemotaxis protein McpS [K03406]
pctB3 (PNC201_08440): Methyl-accepting chemotaxis protein PctB [K03406]
pctC1 (PNC201_04980): Methyl-accepting chemotaxis protein PctC [K03406]
mcp3 (PNC201_08530): Methyl-accepting chemotaxis protein 4 [K03406]
pctC3 (PNC201_12325): Methyl-accepting chemotaxis protein PctC [K03406]
mcpS4 (PNC201_12570): Methyl-accepting chemotaxis protein McpS [K03406]
mcp4 (PNC201_13445): Methyl-accepting chemotaxis protein 4 [K03406]
pctC4 (PNC201_13645): Methyl-accepting chemotaxis protein PctC [K03406]
mcpS5 (PNC201_14140): Methyl-accepting chemotaxis protein McpS [K03406]
mcp5 (PNC201_15425): Methyl-accepting chemotaxis protein 4 [K03406]
tap (PNC201_16960): Methyl-accepting chemotaxis protein IV [K03406]
mcpS6 (PNC201_16245): Methyl-accepting chemotaxis protein McpS [K03406]
tar (PNC201_16565): Methyl-accepting chemotaxis protein II [K03406]
pctB5 (PNC201_17220): Methyl-accepting chemotaxis protein PctB [K03406]
pctB6 (PNC201_17340): Methyl-accepting chemotaxis protein PctB [K03406]
pctB7 (PNC201_19485): Methyl-accepting chemotaxis protein PctB [K03406]
bdlA1 (PNC201_20600): Biofilm dispersion protein BdlA [K03406]
bdlA3 (PNC201_22450): Biofilm dispersion protein BdlA [K03406]
mcp1 (PNC201_02405): Methyl-accepting chemotaxis protein 4 [K03406]
tsr2 (PNC201_21585): Methyl-accepting chemotaxis protein I [K03406]
pctB8 (PNC201_22145): Methyl-accepting chemotaxis protein PctB [K03406]
mcp2 (PNC201_06535): Methyl-accepting chemotaxis protein 4 [K03406]
pctC2 (PNC201_10505): Methyl-accepting chemotaxis protein PctC [K03406]
aer1 (PNC201_14660): Aerotaxis receptor [K03776]
aer3 (PNC201_22975): Aerotaxis receptor [K03776]
aer2 (PNC201_19065): Aerotaxis receptor [K03776]
yphF (PNC201_19085): ABC transporter periplasmic-binding protein YphF precursor [K10439]
cheA3 (PNC201_16575): Chemotaxis protein CheA [K03407; EC 2.7.13.3]
cheA1 (PNC201_06020): Chemotaxis protein CheA [K03407; EC 2.7.13.3]
cheA2 (PNC201_08545): Chemotaxis protein CheA [K03407; EC 2.7.13.3]
cheW3 (PNC201_16570): Chemotaxis protein CheW [K03408]
PNC201_06035: CheW-like domain protein [K03408]
cheW1 (PNC201_06040): Chemotaxis protein CheW [K03408]
cheW2 (PNC201_08525): Chemotaxis protein CheW [K03408]
cheY7 (PNC201_16580): Chemotaxis protein CheY [K03413]
cheY5 (PNC201_11975): Chemotaxis protein CheY [K03413]
cheY1 (PNC201_06010): Chemotaxis protein CheY [K03413]
cheY3 (PNC201_08535): Chemotaxis protein CheY [K03413]
cheY4 (PNC201_08625): Chemotaxis protein CheY [K03413]
cheC (PNC201_08515): CheY-P phosphatase CheC [K03410]
PNC201_06015: chemotaxis regulator CheZ [K03414]
PNC201_15885: CheC-like family protein [K03409]
cheB3 (PNC201_16550): Chemotaxis response regulator protein-glutamate methylesterase [K03412; EC 3.1.1.61, 3.5.1.44]
cheB1 (PNC201_06025): Chemotaxis response regulator protein-glutamate methylesterase of group 1 operon [K03412; EC 3.1.1.61, 3.5.1.44]
cheB2 (PNC201_08565): Chemotaxis response regulator protein-glutamate methylesterase [K03412; EC 3.1.1.61, 3.5.1.44]
cheV1 (PNC201_00800): Chemotaxis protein CheV [K03415]
cheV2 (PNC201_05685): Chemotaxis protein CheV [K03415]
cheD2 (PNC201_16555): Chemoreceptor glutamine deamidase CheD [K03411; EC 3.5.1.44]
cheD1 (PNC201_08560): Chemoreceptor glutamine deamidase CheD [K03411; EC 3.5.1.44]
cheR3 (PNC201_16560): Chemotaxis protein methyltransferase [K00575; EC 2.1.1.80]
cheR1 (PNC201_05690): Chemotaxis protein methyltransferase Cher2 [K00575; EC 2.1.1.80]
cheR2 (PNC201_08555): Chemotaxis protein methyltransferase [K00575; EC 2.1.1.80]
fliG (PNC201_05925): Flagellar motor switch protein FliG [K02410]
fliM (PNC201_05955): Flagellar motor switch protein FliM [K02416]
fliN (PNC201_05960): Flagellar motor switch protein FliN [K02417]
pomA (PNC201_13310): Chemotaxis protein PomA [K02556]
motB (PNC201_13305): Motility protein B [K02557]
